cholesterol degradation to androstenedione II (cholesterol dehydrogenase) in an organism or community that the file does not name
Subsystem of ecoli_k12_genome (kshitijtandon/fisabio-gapseq-workshop), a genome-scale metabolic model of an organism or community that the file does not name. It holds 41 reactions and 7 genes.

reaction | equation | compartment | EC | gene rule | PMID
Succinyl-CoA:acetyl-CoA C-acyltransferase | CoA + 3-Oxoadipyl-CoA -> Acetyl-CoA + Succinyl-CoA | cytosol | 2.3.1.16 | NP_415915.1 or NP_416728.1 or NP_416844.1 or NP_417321.2 or YP_026272.1 | -
acetyl-CoA:propanoyl-CoA 2-C-acetyltransferase | Acetyl-CoA + Propionyl-CoA <-> CoA + 2-Methylacetoacetyl-CoA | cytosol | 2.3.1.16 | NP_415915.1 or NP_416728.1 or NP_416844.1 or NP_417321.2 or YP_026272.1 | -
butanoyl-CoA:acetyl-CoA C-butanoyltransferase | Acetyl-CoA + Butyryl-CoA <-> CoA + 3-Oxohexanoyl-CoA | cytosol | 2.3.1.16, 2.3.1.9 | NP_415915.1 or NP_416728.1 or NP_416844.1 or NP_417321.2 or YP_026272.1 | -
(S)-Hydroxyhexanoyl-CoA:NAD+ oxidoreductase | NAD + (S)-Hydroxyhexanoyl-CoA <-> H+ + NADH + 3-Oxohexanoyl-CoA | cytosol | 1.1.1.35 | NP_416843.1 or NP_418288.1 | -
Octanoyl-CoA:acetyl-CoA C-acyltransferase | Acetyl-CoA + Octanoyl-CoA <-> CoA + 3-Oxodecanoyl-CoA | cytosol | 2.3.1.16 | NP_415915.1 or NP_416728.1 or NP_416844.1 or NP_417321.2 or YP_026272.1 | -
(S)-Hydroxydecanoyl-CoA:NAD+ oxidoreductase | NAD + (S)-Hydroxydecanoyl-CoA <-> H+ + NADH + 3-Oxodecanoyl-CoA | cytosol | 1.1.1.35 | NP_416843.1 or NP_418288.1 | -
myristoyl-CoA:acetylCoA C-myristoyltransferase | Acetyl-CoA + Myristoyl-CoA <-> CoA + 3-Oxopalmitoyl-CoA | cytosol | 2.3.1.16 | NP_415915.1 or NP_416728.1 or NP_416844.1 or NP_417321.2 or YP_026272.1 | -
(S)-3-Hydroxyhexadecanoyl-CoA:NAD+ oxidoreductase | NAD + (S)-3-Hydroxyhexadecanoyl-CoA <-> H+ + NADH + 3-Oxopalmitoyl-CoA | cytosol | 1.1.1.35 | NP_416843.1 or NP_418288.1 | -
Decanoyl-CoA:acetyl-CoA C-acyltransferase | Acetyl-CoA + Decanoyl-CoA <-> CoA + 3-Oxododecanoyl-CoA | cytosol | 2.3.1.16 | NP_415915.1 or NP_416728.1 or NP_416844.1 or NP_417321.2 or YP_026272.1 | -
(S)-3-Hydroxydodecanoyl-CoA:NAD+ oxidoreductase | NAD + (S)-3-Hydroxydodecanoyl-CoA <-> H+ + NADH + 3-Oxododecanoyl-CoA | cytosol | 1.1.1.35 | NP_416843.1 or NP_418288.1 | -
Hexanoyl-CoA:acetyl-CoA C-acyltransferase | Acetyl-CoA + Hexanoyl-CoA <-> CoA + 3-Oxooctanoyl-CoA | cytosol | 2.3.1.16 | NP_415915.1 or NP_416728.1 or NP_416844.1 or NP_417321.2 or YP_026272.1 | -
(S)-Hydroxyoctanoyl-CoA:NAD+ oxidoreductase | NAD + (S)-Hydroxyoctanoyl-CoA <-> H+ + NADH + 3-Oxooctanoyl-CoA | cytosol | 1.1.1.35 | NP_416843.1 or NP_418288.1 | -
rxn03796 | CoA + Benzoyl acetyl-CoA <-> H+ + Acetyl-CoA + Benzoyl-CoA | cytosol | 2.3.1.16 | NP_415915.1 or NP_416728.1 or NP_416844.1 or NP_417321.2 or YP_026272.1 | -
Acyl-CoA:acetyl-CoA C-acyltransferase | Acetyl-CoA + Acyl-CoA <-> CoA + 3-Oxoacyl-CoA | cytosol | 2.3.1.16 | NP_415915.1 or NP_416728.1 or NP_416844.1 or NP_417321.2 or YP_026272.1 | -
(3S)-3-Hydroxyacyl-CoA:NAD+ oxidoreductase | NAD + (S)-3-Hydroxyacyl-CoA <-> H+ + NADH + 3-Oxoacyl-CoA | cytosol | 1.1.1.35 | NP_416843.1 or NP_418288.1 | -
Lauroyl-CoA:acetyl-CoA C-acyltransferase | Acetyl-CoA + Lauroyl-CoA <-> CoA + 3-Oxotetradecanoyl-CoA | cytosol | 2.3.1.16 | NP_415915.1 or NP_416728.1 or NP_416844.1 or NP_417321.2 or YP_026272.1 | -
(S)-3-Hydroxytetradecanoyl-CoA:NAD+ oxidoreductase | H+ + NADH + 3-Oxotetradecanoyl-CoA -> NAD + (S)-3-Hydroxytetradecanoyl-CoA | cytosol | 1.1.1.35 | NP_416843.1 or NP_418288.1 | -
rxn07681 | Acetyl-CoA + OPC6-CoA <-> CoA + 3-Oxo-OPC8-CoA | cytosol | 2.3.1.16 | NP_415915.1 or NP_416728.1 or NP_416844.1 or NP_417321.2 or YP_026272.1 | -
rxn07680 | NAD + 3-Hydroxy-OPC8-CoA <-> H+ + NADH + 3-Oxo-OPC8-CoA | cytosol | 1.1.1.35 | NP_416843.1 or NP_418288.1 | -
rxn07685 | Acetyl-CoA + OPC4-CoA <-> CoA + 3-Oxo-OPC6-CoA | cytosol | 2.3.1.16 | NP_415915.1 or NP_416728.1 or NP_416844.1 or NP_417321.2 or YP_026272.1 | -
rxn07684 | NAD + 3-Hydroxy-OPC6-CoA <-> H+ + NADH + 3-Oxo-OPC6-CoA | cytosol | 1.1.1.35 | NP_416843.1 or NP_418288.1 | -
rxn07689 | Acetyl-CoA + (+)-7-Isojasmonic acid CoA <-> CoA + 3-Oxo-OPC4-CoA | cytosol | 2.3.1.16 | NP_415915.1 or NP_416728.1 or NP_416844.1 or NP_417321.2 or YP_026272.1 | -
rxn07688 | NAD + 3-Hydroxy-OPC4-CoA <-> H+ + NADH + 3-Oxo-OPC4-CoA | cytosol | 1.1.1.35 | NP_416843.1 or NP_418288.1 | -
rxn07727 | Acetyl-CoA + (4Z,7Z,10Z,13Z,16Z,19Z)-Docosahexaenoyl-CoA <-> CoA + (6Z,9Z,12Z,15Z,18Z,21Z)-3-Oxotetracosahexa-6,9,12,15,18,21-enoyl-CoA | cytosol | 2.3.1.16 | NP_415915.1 or NP_416728.1 or NP_416844.1 or NP_417321.2 or YP_026272.1 | -
rxn07743 | Acetyl-CoA + (4Z,7Z,10Z,13Z,16Z)-Docosapentaenoyl-CoA <-> CoA + (6Z,9Z,12Z,15Z,18Z)-3-Oxotetracosapenta-6,9,12,15,18-enoyl-CoA | cytosol | 2.3.1.16 | NP_415915.1 or NP_416728.1 or NP_416844.1 or NP_417321.2 or YP_026272.1 | -
7-methyl-3-oxo-6-octenoyl-CoA:acetyl-CoA C-acyltransferase | CoA + 7-Methyl-3-oxo-6-octenoyl-CoA <-> Acetyl-CoA + 5-Methylhex-4-enoyl-CoA | cytosol | 2.3.1.16 | NP_415915.1 or NP_416728.1 or NP_416844.1 or NP_417321.2 or YP_026272.1 | -
3-methylcrotonyl-CoA:acetyl-CoA C-acyltransferase | CoA + 5-Methyl-3-oxo-4-hexenoyl-CoA <-> H+ + Acetyl-CoA + Dimethylacryloyl-CoA | cytosol | 2.3.1.16 | NP_415915.1 or NP_416728.1 or NP_416844.1 or NP_417321.2 or YP_026272.1 | -
(S)-3-Hydroxybutanoyl-CoA:NAD+ oxidoreductase | NAD + (S)-3-Hydroxybutyryl-CoA <-> H+ + NADH + Acetoacetyl-CoA | cytosol | 1.1.1.35 | NP_416843.1 or NP_418288.1 | -
3alpha,7alpha,24-trihydroxy-5beta-cholestanoyl-CoA:NAD+ oxidoreductase | NAD + 3alpha,7alpha,24-Trihydroxy-5beta-cholestanoyl-CoA <-> H+ + NADH + 3alpha,7alpha-Dihydroxy-5beta-24-oxocholestanoyl-CoA | cytosol | 1.1.1.35 | NP_416843.1 or NP_418288.1 | -
acetyl-CoA C-acyltransferase, putative / 3-ketoacyl-CoA thiolase, putative | CoA + 3alpha,7alpha-Dihydroxy-5beta-24-oxocholestanoyl-CoA -> Propionyl-CoA + Chenodeoxyglycocholoyl-CoA | cytosol | 2.3.1.16 | NP_415915.1 or NP_416728.1 or NP_416844.1 or NP_417321.2 or YP_026272.1 | -
3alpha,7alpha,12alpha-trihydroxy-5beta-cholanoyl-CoA:propanoyl-CoA C-acyltransferase | Propionyl-CoA + Choloyl-CoA <-> CoA + 3alpha,7alpha,12alpha-Trihydroxy-5beta-24-oxocholestanoyl-CoA | cytosol | 2.3.1.176, 2.3.1.154 | NP_415915.1 or NP_416728.1 or NP_417321.2 or YP_026272.1 | -
3alpha,7alpha,12alpha,24-tetrahydroxy-5beta-cholestanoyl-CoA:NAD+ oxidoreductase | NAD + 3alpha,7alpha,12alpha,24-Tetrahydroxy-5beta-cholestanoyl-CoA <-> H+ + NADH + 3alpha,7alpha,12alpha-Trihydroxy-5beta-24-oxocholestanoyl-CoA | cytosol | 1.1.1.35 | NP_416843.1 or NP_418288.1 | -
3alpha,7alpha,12alpha,24-tetrahydroxy-5beta-cholestanoyl-CoA:NAD+ oxidoreductase | NAD + (24R,25R)-3alpha,7alpha,12alpha,24-Tetrahydroxy-5beta-cholestan-26- oyl-CoA <-> H+ + NADH + 3alpha,7alpha,12alpha-Trihydroxy-5beta-24-oxocholestanoyl-CoA | cytosol | 1.1.1.35 | NP_416843.1 or NP_418288.1 | -
4,8,12-Trimethyltridecanoyl-CoA:propanoyl-CoA C2-4,8,12-trimethyltridecanoyltransferase | Propionyl-CoA + 4,8,12-Trimethyltridecanoyl-CoA <-> CoA + 3-Oxopristanoyl-CoA | cytosol | 2.3.1.176, 2.3.1.154 | NP_415915.1 or NP_416728.1 or NP_417321.2 or YP_026272.1 | -
Propanoyl-CoA:acetyl-CoA C-acyltransferase | Propionyl-CoA + Chenodeoxycholoyl-CoA <-> CoA + 3alpha,7alpha-Dihydroxy-5beta-24-oxocholestanoyl-CoA | cytosol | 2.3.1.176, 2.3.1.154 | NP_415915.1 or NP_416728.1 or NP_417321.2 or YP_026272.1 | -
(3S)-3-Hydroxyacyl-CoA:NAD+ oxidoreductase | NAD + (Hydroxymethylphenyl)succinyl-CoA <-> H+ + NADH + Benzoylsuccinyl-CoA | cytosol | 1.1.1.35 | NP_416843.1 or NP_418288.1 | -
(S)-3-hydroxyacyl-CoA:NAD+ oxidoreductase | H+ + NADH + 3-Oxoadipyl-CoA -> NAD + (3S)-3-Hydroxyadipyl-CoA | cytosol | 1.1.1.35 | NP_416843.1 or NP_418288.1 | -
3-hydroxy-5-methylhex-4-enoyl-CoA:NAD+ oxidoreductase | NAD + 3-Hydroxy-5-methylhex-4-enoyl-CoA <-> H+ + NADH + 5-Methyl-3-oxo-4-hexenoyl-CoA | cytosol | 1.1.1.35 | NP_416843.1 or NP_418288.1 | -
3-hydroxyacyl-CoA dehydrogenase (3-oxooctadecanoyl-CoA) | NAD + (S)-3-Hydroxyoctadecanoyl-CoA -> H+ + NADH + 3-Oxostearoyl-CoA | cytosol | 1.1.1.35 | NP_416843.1 or NP_418288.1 | -
3-ketoacyl-CoA thiolase | CoA + 3-Oxostearoyl-CoA -> H+ + Acetyl-CoA + Palmitoyl-CoA | cytosol | 2.3.1.16 | NP_415915.1 or NP_416728.1 or NP_416844.1 or NP_417321.2 or YP_026272.1 | -
3-Hydroxy-2-methylpropanoate:NAD+ oxidoreductase | NAD + (2R)-3-hydroxy-2-methylpropanoate <-> H+ + NADH + (2S)-2-methyl-3-oxopropanoate | cytosol | 1.1.1.35 | NP_416843.1 or NP_418288.1 | -